Threonine and Lysine Metabolism in Corynebacterium glutamicum ATCC 13032
Subsystem of eciCG875_repaired (xueliang20/MPECMM), a genome-scale metabolic model of Corynebacterium glutamicum ATCC 13032. It holds 17 reactions.
The model file names no subsystems; reactions are grouped by the subsystem or pathway that their identifiers have in BiGG, VMH, KEGG or MetaCyc, so a group may be only a fragment of its pathway.

1. Aspartate kinase (ASPK_No1), EC 2.7.2.4
   5.2e-05 prot_P26512 + ATP + L-Aspartate ⇌ ADP + 4-Phospho-L-aspartate  (cytosol)

2. Aspartate-semialdehyde dehydrogenase (ASAD_No1), EC 1.2.1.11
   0.001209 prot_P0C1D8 + H+ + NADPH + 4-Phospho-L-aspartate ⇌ Phosphate + NADP+ + L-Aspartate 4-semialdehyde  (cytosol)

3. Homoserine dehydrogenase (NADPH) (HSDy_No1), EC 1.1.1.3
   3.5e-05 prot_P08499 + NADP+ + L-Homoserine ⇌ H+ + NADPH + L-Aspartate 4-semialdehyde  (cytosol)

4. Dihydrodipicolinate synthase (DHDPS_No1)
   1e-06 prot_P19808 + Pyruvate + L-Aspartate 4-semialdehyde ⇌ H+ + 2 H2O + 2,3-Dihydrodipicolinate  (cytosol)

5. Dihydrodipicolinate reductase (NADPH) (DHDPRy_No1), EC 1.3.1.26
   9.4e-05 prot_P40110 + H+ + NADPH + 2,3-Dihydrodipicolinate ⇌ NADP+ + 2,3,4,5-Tetrahydrodipicolinate  (cytosol)

6. DAPDH (DAPDH_No1)
   2 H+ + NADPH + Ammonium + 2,3,4,5-Tetrahydrodipicolinate ⇌ meso-2,6-Diaminoheptanedioate + NADP+  (cytosol)

7. Diaminopimelate epimerase (DAPE_No1), EC 5.1.1.7
   9e-06 prot_Q8NP73 + LL-2,6-Diaminoheptanedioate ⇌ meso-2,6-Diaminoheptanedioate  (cytosol)

8. Diaminopimelate decarboxylase (DAPDC_No1), EC 4.1.1.20
   7.6e-05 prot_P09890 + H+ + meso-2,6-Diaminoheptanedioate ⇌ CO2 + L-Lysine  (cytosol)

9. Diaminopimelate decarboxylase (DAPDC_No2), EC 4.1.1.20
   4.3e-05 prot_Q8NNQ3 + H+ + meso-2,6-Diaminoheptanedioate ⇌ CO2 + L-Lysine  (cytosol)

10. Tetrahydrodipicolinate succinylase (THDPS_No1), EC 2.3.1.117
   2.2e-05 prot_Q8NRE3 + Succinyl-CoA + H2O + 2,3,4,5-Tetrahydrodipicolinate ⇌ CoA + N-Succinyl-2-L-amino-6-oxoheptanedioate  (cytosol)

11. Succinyldiaminopimelate transaminase (SDPTA_No1), EC 2.6.1.17
   5.1e-05 prot_Q8NS65 + 2-Oxoglutarate + N-Succinyl-LL-2,6-diaminoheptanedioate ⇌ L-Glutamate + N-Succinyl-2-L-amino-6-oxoheptanedioate  (cytosol)

12. Succinyldiaminopimelate transaminase (SDPTA_No2), EC 2.6.1.17
   9e-06 prot_Q59282 + 2-Oxoglutarate + N-Succinyl-LL-2,6-diaminoheptanedioate ⇌ L-Glutamate + N-Succinyl-2-L-amino-6-oxoheptanedioate  (cytosol)

13. Tetrahydrodipicolinate succinylase (THDPS_No2), EC 2.3.1.117
   2e-06 prot_Q79VH2 + Succinyl-CoA + H2O + 2,3,4,5-Tetrahydrodipicolinate ⇌ CoA + N-Succinyl-2-L-amino-6-oxoheptanedioate  (cytosol)

14. Dihydrodipicolinate synthase (DHDPS_No2)
   6e-06 prot_Q8NMD2 + Pyruvate + L-Aspartate 4-semialdehyde ⇌ H+ + 2 H2O + 2,3-Dihydrodipicolinate  (cytosol)

15. Homoserine kinase (HSK_No1), EC 2.7.1.39
   3.5e-05 prot_P08499 + 0.00038 prot_P07128 + ATP + L-Homoserine ⇌ H+ + ADP + O-Phospho-L-homoserine  (cytosol)

16. Threonine synthase (THRS_No1), EC 4.2.3.1
   1.7e-05 prot_P23669 + H2O + O-Phospho-L-homoserine ⇌ Phosphate + L-Threonine  (cytosol)

17. Succinyl-diaminopimelate desuccinylase (SDPDS_No1), EC 3.5.1.18
   5e-06 prot_Q59284 + N-Succinyl-LL-2,6-diaminoheptanedioate + H2O ⇌ LL-2,6-Diaminoheptanedioate + Succinate  (cytosol)